One subsystem of Gut microbiome atlas model msp_0205, a genome-scale metabolic model of Firmicutes bacterium CAG:124 (metagenomic species pangenome msp_0205): 5 reactions.
The model file names no subsystems; reactions are grouped by the subsystem or pathway that their identifiers have in BiGG, VMH, KEGG or MetaCyc, so a group may be only a fragment of its pathway.

reaction | equation | compartment | EC | gene rule | PMID
3'-Phospho-5'-adenylyl sulfate 3'(2')-phosphohydrolase | H2O + 3-phosphoadenylylsulfate -> Phosphate + H+ + APS | cytosol | 3.1.3.7 | - | -
Sulfur:oxygen oxidoreductase | H2O + O2 + S -> H+ + Sulfite | cytosol | 1.13.11.18 | - | -
hydrogen-sulfide:NADP+ oxidoreductase | 3 NADPH + 4 H+ + Sulfite -> 3 H2O + 3 NADP + H2S | cytosol | 1.8.1.2, 1.8.2.2 | - | -
Hydrogen-sulfide:ferredoxin oxidoreductase | 6 H+ + Sulfite + 6 Reducedferredoxin -> 3 H2O + H2S + 6 Oxidizedferredoxin | cytosol | 1.8.7.1 | - | -
adenosine 3',5'-bisphosphate,sulfite:oxidized-thioredoxin oxidoreductase | 3-phosphoadenylylsulfate + trdrd -> Adenosine 3-5-bisphosphate + Sulfite + trdox | cytosol | 1.8.4.8 | - | -

Subsystem: Sulfur metabolism